Porphyrin and chlorophyll metabolism in Mycoplasma pneumoniae M129-B7
Subsystem of Path2Models BMID000000142120, a genome-scale metabolic model of Mycoplasma pneumoniae M129-B7. It holds 1 reaction and 1 gene.
The model assigns no subsystems; reactions are grouped by the KEGG pathway of their KEGG reaction, so a group may be only a fragment of its pathway. Arrows are two-way because the pipeline did not curate directions.

1. L-glutamate:tRNA(Glu) ligase (AMP-forming) (MNXR48752_i), EC 6.1.1.17, 6.1.1.24
   ATP + L-glutamate + tRNA(Glu) <=> diphosphate(3-) + AMP + L-glutamyl-tRNA(Glu)  (intracellular)
   Genes: MetaCyc_GJ6Z_724_MONOMER